Nucleotide sugar metabolism in Escherichia coli O104 H4 str 11 4632 C1
Subsystem of AGORA2 Escherichia coli O104 H4 str 11 4632 C1, a genome-scale metabolic model of Escherichia coli O104 H4 str 11 4632 C1, version 2.01. It holds 6 reactions and 11 genes.

- D-Glucose 1-phosphate + GTP + proton => GDP-glucose + Diphosphate in the cytosol. GTP:alpha-D-glucose-1-phosphate guanylyltransferase, encoded by WP_000011590.1 or EUKG_RS12495.
- CDP-3,6-dideoxy-D-glucose <=> CDP-3,6-dideoxy-D-mannose in the cytosol. CDP-3,6-dideoxy-D-glucose 2-epimerase, encoded by EUKG_RS05375 or EUKG_RS20145.
- ADP + D-Glucose 1-phosphate + proton <=> ADP alpha-D-glucoside(2-) + hydrogenphosphate in the cytosol. ADP:glucose-1-phosphate adenylyltransferase, encoded by WP_001090348.1.
- dTTP + D-Glucose 1-phosphate + proton => dTDP-glucose(2-) + Diphosphate in the cytosol. Glucose-1-Phosphate Thymidylyltransferase (EC 2.7.7.24), encoded by EUKG_RS20130 or EUKG_RS0125920.
- dTDP-glucose(2-) => dTDP-4-dehydro-6-deoxy-alpha-D-glucose(2-) + Water in the cytosol. DTDPglucose 4, 6-Dehydratase (EC 4.2.1.46), encoded by EUKG_RS20135 or WP_001226604.1.
- ATP + alpha-D-Ribose 5-phosphate <=> ADP + proton + D-Ribose 1,5-bisphosphate in the cytosol. ATP:D-ribose-5-phosphate 1-phosphotransferase, encoded by WP_000068079.1 or EUKG_RS10325.